One subsystem of Lactobacillus casei LcY (Tjmoutinho/Lactobacillus), a genome-scale metabolic model of Lacticaseibacillus casei LcY: 13 reactions and 5 genes.
The model file names no subsystems; reactions are grouped by the subsystem or pathway that their identifiers have in BiGG, VMH, KEGG or MetaCyc, so a group may be only a fragment of its pathway.

1. 2-methylpropanoyl-CoA:enzyme N6-(dihydrolipoyl)lysine S-(2-methylpropanoyl)transferase, EC 2.3.1.168
   Dihydrolipoamide + Isobutyryl-CoA <-> CoA + S-(2-Methylpropionyl)-dihydrolipoamide  (cytosol)
   Genes: 1321951_._5_._peg_._1607

2. rxn07431, EC 1.2.4.4
   Lipoamide + 2-Methyl-1-hydroxypropyl-TPP <-> TPP + S-(2-Methylpropionyl)-dihydrolipoamide  (cytosol)
   Genes: 1321951_._5_._peg_._1608 and 1321951_._5_._peg_._1609

3. rxn07434, EC 1.2.4.4
   TPP + H+ + 3MOP -> CO2 + 2-Methyl-1-hydroxybutyl-TPP  (cytosol)
   Genes: 1321951_._5_._peg_._1608 and 1321951_._5_._peg_._1609

4. rxn07435, EC 1.2.4.4
   Lipoamide + 2-Methyl-1-hydroxybutyl-TPP <-> TPP + S-(2-Methylbutanoyl)-dihydrolipoamide-E  (cytosol)
   Genes: 1321951_._5_._peg_._1608 and 1321951_._5_._peg_._1609

5. rxn07433, EC 1.2.4.4
   Lipoamide + 3-Methyl-1-hydroxybutyl-TPP <-> TPP + S-(3-Methylbutanoyl)-dihydrolipoamide-E  (cytosol)
   Genes: 1321951_._5_._peg_._1608 and 1321951_._5_._peg_._1609

6. rxn07430, EC 1.2.4.4
   TPP + H+ + 3-Methyl-2-oxobutanoate -> CO2 + 2-Methyl-1-hydroxypropyl-TPP  (cytosol)
   Genes: 1321951_._5_._peg_._1608 and 1321951_._5_._peg_._1609

7. rxn07432, EC 1.2.4.4
   TPP + H+ + 4MOP -> CO2 + 3-Methyl-1-hydroxybutyl-TPP  (cytosol)
   Genes: 1321951_._5_._peg_._1608 and 1321951_._5_._peg_._1609

8. 3-methylbutanoyl-CoA:enzyme N6-(dihydrolipoyl)lysine S-(3-methylbutanoyl)transferase, EC 2.3.1.168
   Dihydrolipoamide + Isovaleryl-CoA <-> CoA + S-(3-Methylbutanoyl)-dihydrolipoamide-E  (cytosol)
   Genes: 1321951_._5_._peg_._1607

9. (S)-2-methylbutanoyl-CoA:enzyme N6-(dihydrolipoyl)lysine S-(2-methylbutanoyl)transferase, EC 2.3.1.168
   Dihydrolipoamide + 2-Methylbutyryl-CoA <-> CoA + S-(2-Methylbutanoyl)-dihydrolipoamide-E  (cytosol)
   Genes: 1321951_._5_._peg_._1607

10. L-Isoleucine:2-oxoglutarate aminotransferase, EC 2.6.1.42
   2-Oxoglutarate + L-Isoleucine <-> L-Glutamate + 3MOP  (cytosol)
   Genes: 1321951_._5_._peg_._2149

11. L-Valine:2-oxoglutarate aminotransferase, EC 2.6.1.42, 2.6.1.6
   2-Oxoglutarate + L-Valine <-> L-Glutamate + 3-Methyl-2-oxobutanoate  (cytosol)
   Genes: 1321951_._5_._peg_._2149

12. L-Leucine:2-oxoglutarate aminotransferase, EC 2.6.1.42, 2.6.1.6, 2.6.1.67
   2-Oxoglutarate + L-Leucine <-> L-Glutamate + 4MOP  (cytosol)
   Genes: 1321951_._5_._peg_._2149

13. acetyl-CoA:propanoyl-CoA 2-C-acetyltransferase, EC 2.3.1.16, 2.3.1.9
   Acetyl-CoA + Propionyl-CoA <-> CoA + 2-Methylacetoacetyl-CoA  (cytosol)
   Genes: 1321951_._5_._peg_._1949

Genes: 1321951_._5_._peg_._1608, 1321951_._5_._peg_._1609, 1321951_._5_._peg_._1607, 1321951_._5_._peg_._2149, 1321951_._5_._peg_._1949

Subsystem: Valine, leucine and isoleucine degradation